Vitamin B12 metabolism in Salmonella enterica subsp enterica serovar Paratyphi B str SPB7
Subsystem of AGORA2 Salmonella enterica subsp enterica serovar Paratyphi B str SPB7, a genome-scale metabolic model of Salmonella enterica subsp enterica serovar Paratyphi B str SPB7, version 2.01. It holds 36 reactions and 31 genes.

1. Cobinamide adenyltransferase, EC 2.5.1.17
   ATP + Cobinamide + proton <=> Adenosyl cobinamide + triphosphate(5-)  (cytosol)
   Genes: SPAB_RS06215

2. Adenosyl cobinamide kinase, EC 2.7.1.156
   Adenosyl cobinamide + ATP => Adenosyl cobinamide phosphate + ADP + proton  (cytosol)
   Genes: SPAB_RS04555 or (SPAB_RS00510 or WP_000951813.1)

3. Adenosyl cobinamide phosphate guanyltransferase, EC 2.7.1.156
   Adenosyl cobinamide phosphate + GTP + proton => Adenosine-GDP-cobinamide + Diphosphate  (cytosol)
   Genes: 272994.6.917_35.peg

4. Adenosylcobalamin 5-phosphate synthase, EC 3.1.3.73
   Adenosine-GDP-cobinamide + N1-(alpha-D-ribosyl)-5,6-dimethylbenzimidazole => Adenosylcobalamin + GMP + proton  (cytosol)
   Genes: 272994.6.918_37.peg

5. Adenosyl cobinamide kinase (GTP), EC 2.7.1.156
   Adenosyl cobinamide + GTP => Adenosyl cobinamide phosphate + GDP + proton  (cytosol)
   Genes: SPAB_RS04555 or (SPAB_RS00510 or WP_000951813.1)

6. NADH cobIIalamin oxidoreductase, EC 1.16.1.4
   2 Cob(I)alamin + proton + Nicotinamide adenine dinucleotide <=> 2 Cob(II)alamin + Nicotinamide adenine dinucleotide - reduced  (cytosol)
   Genes: SPAB_RS04380

7. precorrin-3B C17-methyltransferase, EC 2.1.1.131
   S-Adenosyl-L-methionine + cobalt-precorrin 3 => S-Adenosyl-L-homocysteine + cobalt-precorrin 4  (cytosol)
   Genes: 272994.6.907_9.peg or 272994.6.908_9.peg

8. S adenosyl L methionine precorrin 1 C methyltransferase
   S-Adenosyl-L-methionine + Precorrin 1 <=> S-Adenosyl-L-homocysteine + dihydrosirohydrochlorin  (cytosol)
   Genes: SPAB_RS17620

9. S adenosyl L methionine uroporphyrinogen III C methyltransferase
   S-Adenosyl-L-methionine + Uroporphyrinogen III <=> S-Adenosyl-L-homocysteine + proton + Precorrin 1  (cytosol)
   Genes: SPAB_RS17620

10. precorrin-2 C20-methyltransferase, EC 2.1.1.130
   S-Adenosyl-L-methionine + dihydrosirohydrochlorin => S-Adenosyl-L-homocysteine + proton + Precorrin 3 A  (cytosol)
   Genes: 272994.6.911.peg

11. sirohydrochlorin dehydrogenase (NAD), EC 1.3.1.76, 2.1.1.107
   dihydrosirohydrochlorin + Nicotinamide adenine dinucleotide => proton + Nicotinamide adenine dinucleotide - reduced + sirohydrochlorin  (cytosol)
   Genes: 272994.6.3500_1_2.peg or 272994.6.3500_1_2.peg

12. sirohydrochlorin cobaltochelatase, irreversible, EC 4.99.1.3
   Co2+ + sirohydrochlorin => cobalt-precorrin 2 + proton  (cytosol)
   Genes: 272994.6.910_3.peg

13. sirohydrochlorin ferrochelatase, EC 2.1.1.107, 1.3.1.76, 4.99.1.4
   Fe2+ + sirohydrochlorin => 3 proton + Siroheme  (cytosol)
   Genes: SPAB_RS04520 or SPAB_RS17620

14. precorrin-4 C11-methyltransferase, EC 2.1.1.133
   S-Adenosyl-L-methionine + cobalt-precorrin 4 => S-Adenosyl-L-homocysteine + cobalt-precorrin 5 + proton  (cytosol)

15. precorrin-5 C1-methyltransferase, EC 2.1.1.-
   S-Adenosyl-L-methionine + cobalt-precorrin 5 + Water => Acetaldehyde + S-Adenosyl-L-homocysteine + cobalt-precorrin 6 + proton  (cytosol)

16. precorrin-6A reductase, EC 1.3.1.54
   cobalt-precorrin 6 + proton + Nicotinamide adenine dinucleotide phosphate - reduced => cobalt-dihydro-precorrin 6 + Nicotinamide adenine dinucleotide phosphate  (cytosol)
   Genes: 272994.6.909_15.peg

17. precorrin-6Y C5,15-methyltransferase (decarboxylating), EC 2.1.1.132
   2 S-Adenosyl-L-methionine + cobalt-dihydro-precorrin 6 => 2 S-Adenosyl-L-homocysteine + Carbon dioxide + cobalt-precorrin 8 + proton  (cytosol)
   Genes: 272994.6.904_21.peg

18. precorrin-8X methylmutase, EC 5.4.1.2
   cobalt-precorrin 8 <=> Cobyrinate  (cytosol)
   Genes: 272994.6.902_24.peg

19. Cob(II)yrinate a,c-diamide synthase (glutamine-hydrolysing), EC 6.3.1.-
   2 ATP + Cobyrinate + 2 L-glutamine + Water => 2 ADP + Cob(II)yrinate a,c diamide + 2 L-glutamate + proton + Diphosphate  (cytosol)
   Genes: 272994.6.900_27.peg

20. cob(II)yrinic acid a,c-diamide reductase, EC 1.16.8.1
   2 Cob(II)yrinate a,c diamide + Nicotinamide adenine dinucleotide - reduced => 2 Cob(I)yrinate a,c diamide + proton + Nicotinamide adenine dinucleotide  (cytosol)

21. cob(I)yrinic acid a,c-diamide adenosyltransferase, EC 2.5.1.17
   ATP + Cob(I)yrinate a,c diamide + proton => Adenosyl cobyrinate diamide + triphosphate(5-)  (cytosol)
   Genes: 272994.6.1250_29.peg or 272994.6.400_31.peg or 272994.6.885_31.peg

22. adenosylcobyric acid synthase (glutamine-hydrolysing), EC 6.3.5.10
   Adenosyl cobyrinate diamide + 4 ATP + 4 L-glutamine + 4 Water => adenosyl-cobyric acid + 4 ADP + 4 L-glutamate + 4 proton + 4 hydrogenphosphate  (cytosol)
   Genes: 272994.6.916.peg

23. adenosylcobinamide-phosphate synthase, EC 6.3.1.10
   adenosyl-cobyric acid + 1-Aminopropan-2-ol + ATP => Adenosyl cobinamide + ADP + proton + hydrogenphosphate  (cytosol)
   Genes: 272994.6.1877.peg or 272994.6.917_35.peg

24. adenosylcobinamide-phosphate synthase, EC 6.3.1.10
   adenosyl-cobyric acid + D-1-Aminopropan-2-ol O-phosphate + ATP => Adenosyl cobinamide phosphate + ADP + proton + hydrogenphosphate  (cytosol)
   Genes: 272994.6.901_33.peg

25. Precorrin-5 C1-methyltransferase, step 2
   S-Adenosyl-L-methionine + Cobalt-precorrin-5b => S-Adenosyl-L-homocysteine + cobalt-precorrin 6  (cytosol)
   Genes: 272994.6.903_13.peg

26. Oxygen Independent coproporphyrinogen-III oxidase, EC 1.3.99.22
   2 S-Adenosyl-L-methionine + Coproporphyrinogen III => 2 Carbon dioxide + 2 5-Deoxyadenosine + 2 L-methionine + Protoporphyrinogen IX  (cytosol)
   Genes: SPAB_RS20195

27. protoporphyrinogen oxidase (anaerobic), EC 1.3.3.4
   3 Fumarate + Protoporphyrinogen IX => Protoporphyrin + 3 Succinate  (cytosol)
   Genes: SPAB_RS20110

28. L threonine kinase, EC 2.7.1.177
   ATP + L-threonine => ADP + proton + L-Threonine O-3-phosphate  (cytosol)

29. threonine-phosphate decarboxylase, EC 4.1.1.81
   proton + L-Threonine O-3-phosphate => D-1-Aminopropan-2-ol O-phosphate + Carbon dioxide  (cytosol)
   Genes: 272994.6.2345.peg

30. precorrin-3B C17-methyltransferase, EC 2.1.1.131
   S-Adenosyl-L-methionine + Precorrin 3B => S-Adenosyl-L-homocysteine + 3 proton + Precorrin 4  (cytosol)
   Genes: 272994.6.907_9.peg or 272994.6.908_9.peg

31. precorrin-4 C11-methyltransferase, EC 2.1.1.133
   S-Adenosyl-L-methionine + Precorrin 4 => S-Adenosyl-L-homocysteine + proton + Precorrin 5  (cytosol)
   Genes: 272994.6.906.peg

32. precorrin-6A reductase, EC 1.3.1.54
   proton + Nicotinamide adenine dinucleotide phosphate - reduced + Precorrin 6A => Nicotinamide adenine dinucleotide phosphate + Precorrin 6B  (cytosol)
   Genes: 272994.6.909_15.peg

33. precorrin-6Y C5,15-methyltransferase (decarboxylating), EC 2.1.1.132
   2 S-Adenosyl-L-methionine + Precorrin 6B => 2 S-Adenosyl-L-homocysteine + Carbon dioxide + 2 proton + Precorrin 8  (cytosol)
   Genes: 272994.6.905_17.peg

34. precorrin-8X methylmutase, EC 5.4.1.2
   proton + Precorrin 8 => Hydrogenobyrinate  (cytosol)
   Genes: 272994.6.902_24.peg

35. Hydrogenobyrinate  <=> Hydrogenobyrinate a,c diamide, EC 6.3.5.9, 6.3.5.11
   2 ATP + 2 L-glutamine + Water + Hydrogenobyrinate => 2 ADP + 2 L-glutamate + proton + Hydrogenobyrinate a,c diamide + Diphosphate  (cytosol)
   Genes: 272994.6.900_27.peg

36. alpha-ribazole 5-phosphate phosphatase, EC 3.1.3.-
   N1-(5-Phospho-alpha-D-ribosyl)-5,6-dimethylbenzimidazole + Water => hydrogenphosphate + N1-(alpha-D-ribosyl)-5,6-dimethylbenzimidazole  (cytosol)
   Genes: SPAB_RS11845